Transport in an organism or community that the file does not name
Subsystem of Model Exported from COBRA Toolbox (Apolinario8/UC_projeto), a genome-scale metabolic model of an organism or community that the file does not name. It holds 74 reactions and 45 genes.
The model file names no subsystems; reactions are grouped by the subsystem or pathway that their identifiers have in BiGG, VMH, KEGG or MetaCyc, so a group may be only a fragment of its pathway.

- 3-Phospho-D-glycerate [cytoplasm] + Phosphate [chloroplast] ⇌ 3-Phospho-D-glycerate [chloroplast] + Phosphate [cytoplasm]. 3-Phospho-D-glycerate transport via triose phosphate translocator (from chloroplast), encoded by COBRAProtein1 or COBRAProtein2 or COBRAProtein3.
- ADP [cytoplasm] + ATP [chloroplast] + 3 H+ [cytoplasm] → ADP [chloroplast] + ATP [cytoplasm] + 3 H+ [chloroplast]. ADP/ATP transporter, chloroplast, encoded by COBRAProtein11 or COBRAProtein10.
- Dihydroxyacetone phosphate [cytoplasm] + Phosphate [chloroplast] ⇌ Dihydroxyacetone phosphate [chloroplast] + Phosphate [cytoplasm]. Dihydroxyacetone phosphate transport via triose-phosphate translocator (from chloroplast), encoded by COBRAProtein1 or COBRAProtein2 or COBRAProtein3.
- beta-D-Fructose 6-phosphate [chloroplast] + Phosphate [cytoplasm] → beta-D-Fructose 6-phosphate [cytoplasm] + Phosphate [chloroplast]. Fructose-6-phosphate transport via hexose-phosphate translocator, chloroplast, no gene assigned.
- D-Glucose 1-phosphate [cytoplasm] + Phosphate [chloroplast] ⇌ D-Glucose 1-phosphate [chloroplast] + Phosphate [cytoplasm]. Glucose 1-phosphate:pi antiporter, chloroplast, encoded by COBRAProtein1 or COBRAProtein2 or COBRAProtein3.
- D-glyceraldehyde 3-phosphate [cytoplasm] + Phosphate [chloroplast] ⇌ D-glyceraldehyde 3-phosphate [chloroplast] + Phosphate [cytoplasm]. Glyceraldehyde 3-phosphate transport via triose-phosphate translocator (from chloroplast), encoded by COBRAProtein1 or COBRAProtein2 or COBRAProtein3.
- alpha-D-glucose 6 phosphate [cytoplasm] + Phosphate [chloroplast] ⇌ alpha-D-glucose 6 phosphate [chloroplast] + Phosphate [cytoplasm]. alpha-glucose 6-phosphate:pi antiporter, chloroplast, encoded by COBRAProtein1 or COBRAProtein2 or COBRAProtein3.
- beta-D-glucose 6-phosphate [cytoplasm] + Phosphate [chloroplast] ⇌ beta-D-glucose 6-phosphate [chloroplast] + Phosphate [cytoplasm]. beta-glucose 6-phosphate:pi antiporter, chloroplast, encoded by COBRAProtein1 or COBRAProtein2 or COBRAProtein3.
- L-Malate [cytoplasm] + Sodium [cytoplasm] ⇌ L-Malate [chloroplast] + Sodium [chloroplast]. L-malate transport to chloroplast by sodium-ion symport, no gene assigned.
- HSO3 [cytoplasm] ⇌ HSO3 [chloroplast]. sulfite tranport, chloroplast, no gene assigned.
- Acetate [extracellular] ⇌ Acetate [cytoplasm]. acetate transport in via proton symport, no gene assigned.
- Allantoin [extracellular] ⇌ Allantoin [cytoplasm]. allantoin transport via diffusion, no gene assigned.
- Allantoate [extracellular] ⇌ Allantoate [cytoplasm]. allantoate transport via diffusion, no gene assigned.
- L-Arginine [extracellular] ⇌ L-Arginine [cytoplasm]. arginine transport, extracellular, no gene assigned.
- L-Arginine [cytoplasm] ⇌ L-Arginine [mitochondrion]. arginine transport, mitochondria, no gene assigned.
- H+ [cytoplasm] + D-Lactate [cytoplasm] → H+ [extracellular] + D-Lactate [extracellular]. D-lactate transport out via proton symport, no gene assigned.
- Ethanol [cytoplasm] → Ethanol [extracellular]. ethanol transport output via diffusion, no gene assigned.
- Fe3+ [extracellular] → Fe3+ [cytoplasm]. ferric iron uptake, plasma membrane, encoded by COBRAProtein41.
- Formate [cytoplasm] + H+ [cytoplasm] → Formate [extracellular] + H+ [extracellular]. formate transport out via proton symport, encoded by COBRAProtein18.
- H2 [cytoplasm] → H2 [extracellular]. hydrogen transport, no gene assigned.
- ATP [cytoplasm] + H2O [cytoplasm] → ADP [cytoplasm] + H+ [extracellular] + Phosphate [cytoplasm]. H+-ATPase, encoded by COBRAProtein42 or COBRAProtein43.
- H+ [extracellular] + Bicarbonate [extracellular] → H+ [cytoplasm] + Bicarbonate [cytoplasm]. hco3 transport, no gene assigned.
- H+ [cytoplasm] + Bicarbonate [cytoplasm] → H+ [chloroplast] + Bicarbonate [chloroplast]. hco3 transport, chloroplast, no gene assigned.
- H+ [cytoplasm] + Bicarbonate [cytoplasm] → H+ [mitochondrion] + Bicarbonate [mitochondrion]. hco3 transport, mitochondria, no gene assigned.
- H+ [extracellular] + L-Histidine [extracellular] ⇌ H+ [cytoplasm] + L-Histidine [cytoplasm]. Amino acid transporter (his-L), extracellular, encoded by COBRAProtein22.
- Hypoxanthine [extracellular] ⇌ Hypoxanthine [cytoplasm]. hypoxanthine transport via diffusion, no gene assigned.
- L-Leucine [extracellular] ⇌ L-Leucine [cytoplasm]. L-leucine transport via diffusion, no gene assigned.
- Magnesium [extracellular] ⇌ Magnesium [cytoplasm]. Divalent cation (Mg2+) transport system, extracellular, no gene assigned.
- Nitrite [extracellular] ⇌ Nitrite [cytoplasm]. nitrite transport, extracellular, encoded by COBRAProtein31.
- H+ [extracellular] + Sulfate [extracellular] ⇌ H+ [cytoplasm] + Sulfate [cytoplasm]. sulfate transport, extracellular, encoded by COBRAProtein47 or COBRAProtein48.
- CO2 [cytoplasm] ⇌ CO2 [glyoxysome]. CO2 peroxisomal transport, no gene assigned.
- CoA [cytoplasm] + H+ [cytoplasm] ⇌ CoA [glyoxysome] + H+ [glyoxysome]. CoA transport, glyxosyome, no gene assigned.
- Glyoxylate [cytoplasm] ⇌ Glyoxylate [glyoxysome]. glyoxylate transport, peroxisomal, no gene assigned.
- H2O [cytoplasm] ⇌ H2O [glyoxysome]. H2O transport, peroxisomal, encoded by COBRAProtein25.
- H+ [cytoplasm] + NADH [cytoplasm] ⇌ H+ [glyoxysome] + NADH [glyoxysome]. NADH transport, glyoxysome, no gene assigned.
- Ammonium [cytoplasm] ⇌ Ammonium [glyoxysome]. Ammonium transporter, glyoxysomal, encoded by COBRAProtein52 or COBRAProtein53 or COBRAProtein52.
- O2 [cytoplasm] ⇌ O2 [glyoxysome]. O2 transport glycosome, no gene assigned.
- Glycolate [cytoplasm] ⇌ Glycolate [glyoxysome]. glycolate transport, glyoxysome, no gene assigned.
- Hydrogen peroxide [cytoplasm] ⇌ Hydrogen peroxide [glyoxysome]. hydrogen peroxide transport via diffusion, glyoxysome, no gene assigned.
- NADPH [cytoplasm] ⇌ NADPH [glyoxysome]. NADPH transport, glyoxysome, no gene assigned.
- NADP+ [cytoplasm] ⇌ NADP+ [glyoxysome]. NADP transport, glyoxysome, no gene assigned.
- beta-Alanine [cytoplasm] ⇌ beta-Alanine [mitochondrion]. beta-alanine transport, mitochondria, no gene assigned.
- L-Aspartate [cytoplasm] + H+ [cytoplasm] ⇌ L-Aspartate [mitochondrion] + H+ [mitochondrion]. Amino acid transporter (asp-L), mitochondrial, encoded by COBRAProtein9.
- ADP [mitochondrion] + ATP [cytoplasm] + 3 H+ [mitochondrion] → ADP [cytoplasm] + ATP [mitochondrion] + 3 H+ [cytoplasm]. ADP/ATP transporter, mitochondrial, encoded by COBRAProtein20 or COBRAProtein56.
- L-Citrulline [cytoplasm] ⇌ L-Citrulline [mitochondrion]. citrulline transport via diffusion, mitochondria, no gene assigned.
- CoA [cytoplasm] ⇌ CoA [mitochondrion]. CoA transporter, encoded by COBRAProtein57.
- dADP [cytoplasm] + dATP [mitochondrion] ⇌ dADP [mitochondrion] + dATP [cytoplasm]. Deoxynucleotide carrier (datp), mitochondrial, encoded by COBRAProtein58.
- dCDP [cytoplasm] + dCTP [mitochondrion] ⇌ dCDP [mitochondrion] + dCTP [cytoplasm]. Deoxynucleotide carrier (dctp), mitochondrial, encoded by COBRAProtein58.
- H+ [cytoplasm] + D-Lactate [cytoplasm] ⇌ H+ [mitochondrion] + D-Lactate [mitochondrion]. D-lactate transport, mitochondrial, no gene assigned.
- dTDP [cytoplasm] + dTTP [mitochondrion] ⇌ dTDP [mitochondrion] + dTTP [cytoplasm]. Deoxynucleotide carrier (dttp), mitochondrial, encoded by COBRAProtein58.
- L-Glutamate [cytoplasm] + H+ [cytoplasm] ⇌ L-Glutamate [mitochondrion] + H+ [mitochondrion]. Amino acid transporter (glu-L), mitochondrial, encoded by COBRAProtein9.
- L-Malate [cytoplasm] + Sodium [cytoplasm] ⇌ L-Malate [mitochondrion] + Sodium [mitochondrion]. L-malate transport to mitochondria by sodium-ion symport, no gene assigned.
- 2-Oxoglutarate [mitochondrion] + L-Malate [cytoplasm] ⇌ 2-Oxoglutarate [cytoplasm] + L-Malate [mitochondrion]. Dicarboxylate/tricarboxylate carrier (mal:akg), mitochondrial, encoded by COBRAProtein55.
- 2-Oxoglutarate [cytoplasm] + Sodium [cytoplasm] ⇌ 2-Oxoglutarate [chloroplast] + Sodium [chloroplast]. 2-oxoglutarate transport to chloroplast by sodium-ion symport, no gene assigned.
- 2-Oxoglutarate [cytoplasm] + Sodium [cytoplasm] ⇌ 2-Oxoglutarate [mitochondrion] + Sodium [mitochondrion]. 2-oxoglutarate transport to mitochondriat by sodium-ion symport, no gene assigned.
- Citrate [mitochondrion] + L-Malate [cytoplasm] ⇌ Citrate [cytoplasm] + L-Malate [mitochondrion]. Dicarboxylate/tricarboxylate carrier (mal:cit), mitochondrial, encoded by COBRAProtein55.
- Citrate [cytoplasm] + Isocitrate [mitochondrion] ⇌ Citrate [mitochondrion] + Isocitrate [cytoplasm]. Dicarboxylate/tricarboxylate carrier (cit:icit), mitochondrial, encoded by COBRAProtein55.
- O2 [cytoplasm] ⇌ O2 [mitochondrion]. O2 transport (diffusion), no gene assigned.
- H+ [cytoplasm] + Phosphate [cytoplasm] ⇌ H+ [mitochondrion] + Phosphate [mitochondrion]. phosphate transport, mitochondrial, encoded by COBRAProtein45 or COBRAProtein34 or COBRAProtein35.
- H+ [cytoplasm] + L-Serine [cytoplasm] ⇌ H+ [mitochondrion] + L-Serine [mitochondrion]. Amino acid transporter (ser-L), mitochondrial, encoded by COBRAProtein22.
- Fumarate [mitochondrion] + Succinate [cytoplasm] ⇌ Fumarate [cytoplasm] + Succinate [mitochondrion]. Succinate/fumarate antiporter, mitochondrial, encoded by COBRAProtein65.
- H+ [cytoplasm] + L-Threonine [cytoplasm] ⇌ H+ [mitochondrion] + L-Threonine [mitochondrion]. Amino acid transporter (thr-L), mitochondrial, encoded by COBRAProtein22.
- H+ [cytoplasm] + L-Tyrosine [cytoplasm] ⇌ H+ [mitochondrion] + L-Tyrosine [mitochondrion]. Tyrosine permease, mitochondrial, encoded by COBRAProtein20.
- UTP [cytoplasm] ⇌ UTP [mitochondrion]. utp transport, mitochondria, no gene assigned.
- H+ [cytoplasm] + L-Valine [cytoplasm] ⇌ H+ [mitochondrion] + L-Valine [mitochondrion]. Amino acid transporter (val-L), mitochondrial, encoded by COBRAProtein22.
- ADP [mitochondrion] + 3 H+ [cytoplasm] + Phosphate [mitochondrion] → ATP [mitochondrion] + 2 H+ [mitochondrion] + H2O [mitochondrion]. F0F1-ATP synthase Complex V, encoded by COBRAProtein507 and COBRAProtein501 and COBRAProtein503 and COBRAProtein504 and COBRAProtein61 and (COBRAProtein60 or COBRAProtein59) and (COBRAProtein506 or COBRAProtein505) and COBRAProtein28 and COBRAProtein502.
- 2 Ferricytochrome c [mitochondrion] + 2 H+ [mitochondrion] + Ubiquinol [mitochondrion] → 2 Ferrocytochrome c [mitochondrion] + 4 H+ [cytoplasm] + Ubiquinone [mitochondrion]. ubiquinol-cytochrome c oxidoreductase Complex III, encoded by COBRAProtein509 and COBRAProtein510.
- Violaxanthin [cytoplasm] → Violaxanthin [chloroplast]. violaxanthin transport, chloroplast, no gene assigned.
- Violaxanthin [chloroplast] → Violaxanthin [thylakoid]. violaxanthin transport, thylakoid lumen, no gene assigned.
- alpha-D-glucose [cytoplasm] + H+ [cytoplasm] ⇌ alpha-D-glucose [chloroplast] + H+ [chloroplast]. The glucose/fructose:H+ symporter, STP13, encoded by COBRAProtein837 or COBRAProtein834 or COBRAProtein839 or COBRAProtein838 or COBRAProtein836 or COBRAProtein835.
- Biotin [extracellular] ⇌ Biotin [chloroplast]. Biotin transport, no gene assigned.
- Thiamin [extracellular] ⇌ Thiamin [chloroplast]. Thiamine transport, no gene assigned.
- Nicotinamide [extracellular] ⇌ Nicotinamide [cytoplasm]. Nicotinamide transport, no gene assigned.
- met-L [extracellular] ⇌ L-Methionine [cytoplasm]. L-methionine transport via diffusion, no gene assigned.